One subsystem of Propionibacterium avidum 44067 (epalanques/MSBHH), a genome-scale metabolic model of Cutibacterium avidum 44067: 14 reactions and 9 genes.

1. dCMP deaminase, EC 3.5.4.12
   H2O + H+ + dCMP <=> Ammonium + dUMP  (cytosol)
   Genes: g.30858.CDS.464

2. 5'-nucleotidase (dUMP), EC 3.1.3.5
   H2O + dUMP => phosphate + Deoxyuridine  (cytosol)
   Genes: g.30858.CDS.103

3. dCTP aminohydrolase (dUMP-forming)
   2 H2O + dCTP => Ammonium + Diphosphate + dUMP  (cytosol)
   Genes: g.30858.CDS.16

4. dihydropyrimidinase (5,6-dihydrouracil), EC 3.5.2.2
   H2O + 5,6-dihydrouracil => H+ + N-carbamoyl-beta-alaninate  (cytosol)
   Genes: g.30858.CDS.1119

5. dihydropyrimidinase (dihydrothymine), EC 3.5.2.2
   H2O + 5,6-dihydrothymine => H+ + 3-Ureidoisobutyrate  (cytosol)
   Genes: g.30858.CDS.1119

6. dUTP diphosphatase, EC 3.6.1.-, 3.6.1.23, 3.6.1.9
   H2O + dUTP => H+ + Diphosphate + dUMP  (cytosol)
   Genes: g.30858.CDS.1935 or g.30858.CDS.2332

7. 5'-nucleotidase (dCMP), EC 3.1.3.5
   H2O + dCMP => phosphate + Deoxycytidine  (cytosol)
   Genes: g.30858.CDS.103

8. deoxycytidine deaminase, EC 3.5.4.14
   H2O + H+ + Deoxycytidine => Ammonium + Deoxyuridine  (cytosol)
   Genes: g.30858.CDS.16 or g.30858.CDS.793

9. 5'-nucleotidase (CMP), EC 3.1.3.5
   H2O + CMP => phosphate + Cytidine  (cytosol)
   Genes: g.30858.CDS.103

10. cytidine deaminase, EC 3.5.4.5
   H2O + H+ + Cytidine => Ammonium + Uridine  (cytosol)
   Genes: g.30858.CDS.16 or g.30858.CDS.793

11. 5'-nucleotidase (dTMP), EC 3.1.3.5
   H2O + dTMP => phosphate + Thymidine  (cytosol)
   Genes: g.30858.CDS.103

12. thymidine phosphorylase, EC 2.4.2.4
   phosphate + Thymidine <=> 2-Deoxy-D-ribose 1-phosphate + Thymine  (cytosol)
   Genes: g.30858.CDS.952

13. P1,P4-Bis(5-nucleosyl)-tetraphosphate nucleotidohydrolase, EC 3.6.1.17
   H2O + P1,P4-Bis(5-uridyl) tetraphosphate; UppppU <=> 2 H+ + UMP + UTP  (cytosol)
   Genes: g.30858.CDS.930

14. 5'-nucleotidase (UMP), EC 3.1.3.5
   H2O + UMP => phosphate + Uridine  (cytosol)
   Genes: g.30858.CDS.103

Subsystem: Pyrimidine catabolism